One subsystem of Roseibacterium-elongatum (paromita98/RECONSTRUCTION-OF-GENOME-SCALE-METABOLIC-MODEL), a genome-scale metabolic model of Roseicyclus elongatus: 4 reactions and 5 genes.

1. Acetyl-CoA:acetyl-CoA C-acetyltransferase, EC 2.3.1.9
   2 Acetyl-CoA <-> CoA + Acetoacetyl-CoA  (cytosol)
   Genes: NZ_CP004372_1_2277660_2278862 or NZ_CP004372_1_3500904_3502112 or NZ_CP004372_1_807003_805837 or NZ_CP004372_1_977995_976835

2. Isopentenyl-diphosphate delta3-delta2-isomerase, EC 5.3.3.2
   Isopentenyldiphosphate <-> DMAPP  (cytosol)
   Genes: NZ_CP004372_1_1078274_1077777

3. butanoyl-CoA:acetyl-CoA C-butanoyltransferase, EC 2.3.1.9, 2.3.1.16
   Acetyl-CoA + Butyryl-CoA <-> CoA + 3-Oxohexanoyl-CoA  (cytosol)
   Genes: NZ_CP004372_1_2277660_2278862

4. Isopentenyl phosphate isomerase, EC 5.3.3.2
   Isopentenyl phosphate <-> DMAP  (cytosol)
   Genes: NZ_CP004372_1_1078274_1077777

Subsystem: mevalonate pathway III (archaea)